Chloroalkane and chloroalkene degradation in an organism or community that the file does not name
Subsystem of Cyanothece_SEED_model (itsamit/Synechococcus-PCC11901), a genome-scale metabolic model of an organism or community that the file does not name. It holds 3 reactions and 4 genes.
The model file names no subsystems; reactions are grouped by the subsystem or pathway that their identifiers have in BiGG, VMH, KEGG or MetaCyc, so a group may be only a fragment of its pathway.

1. trans-3-Chloro-2-propene-1-ol:NAD+ oxidoreductase, EC 1.1.1.1
   NAD + trans-3-Chloro-2-propene-1-ol <=> NADH + H+ + 3-Chloroallyl aldehyde  (cytosol_0)
   Genes: fig_FEK30_RS01650

2. cis-3-Chloro-2-propene-1-ol:NAD+ oxidoreductase, EC 1.1.1.1
   NAD + cis-3-Chloro-2-propene-1-ol <=> NADH + H+ + cis-3-Chloroallyl aldehyde  (cytosol_0)
   Genes: fig_FEK30_RS01650

3. dichloromethane chloride lyase adding H2O chloride hydrolysing formaldehyde forming, EC 4.5.1.3
   H2O + Dichloromethane <=> Formaldehyde + 2 H+ + 2 Cl-  (cytosol_0)
   Genes: fig|6666666.590271.peg.412 or fig|6666666.590271.peg.1590 or fig|6666666.590271.peg.2698

Genes: fig_FEK30_RS01650, fig|6666666.590271.peg.412, fig|6666666.590271.peg.1590, fig|6666666.590271.peg.2698